Lactobacillus curvatus NRIC0822 (Tjmoutinho/Lactobacillus): Anthocyanin biosynthesis
Organism: Latilactobacillus curvatus
6 reactions and 1 gene.
The model file names no subsystems; reactions are grouped by the subsystem or pathway that their identifiers have in BiGG, VMH, KEGG or MetaCyc, so a group may be only a fragment of its pathway.

1. hydroxycinnamoyl-CoA:anthocyanidin 3,5-diglucoside 5-O-glucoside-6'''-O-hydroxycinnamoyltransferase, EC 2.3.1.153
   4-Coumaroyl-CoA + Pelargonin <=> CoA + Pelargonidin 3-O-beta-D-glucoside 5-O-(6-coumaroyl-beta-D-glucoside)  (cytosol)
   Genes: 28038_._10_._peg_._1883

2. hydroxycinnamoyl-CoA:anthocyanidin 3,5-diglucoside 5-O-glucoside-6'''-O-hydroxycinnamoyltransferase, EC 2.3.1.153
   Caffeoyl-CoA + Cyanin <=> CoA + Cyanidin 3-glucoside 5-caffeoylglucoside  (cytosol)
   Genes: 28038_._10_._peg_._1883

3. hydroxycinnamoyl-CoA:anthocyanidin 3,5-diglucoside 5-O-glucoside-6'''-O-hydroxycinnamoyltransferase, EC 2.3.1.153
   Caffeoyl-CoA + Delphin <=> CoA + Delphinidin 3-glucoside 5-caffoyl-glucoside  (cytosol)
   Genes: 28038_._10_._peg_._1883

4. hydroxycinnamoyl-CoA:anthocyanidin 3,5-diglucoside 5-O-glucoside-6'''-O-hydroxycinnamoyltransferase, EC 2.3.1.153
   4-Coumaroyl-CoA + Delphin <=> CoA + Delphinidin 3-O-beta-D-glucoside 5-O-(6-coumaroyl-beta-D-glucoside)  (cytosol)
   Genes: 28038_._10_._peg_._1883

5. hydroxycinnamoyl-CoA:anthocyanidin 3,5-diglucoside 5-O-glucoside-6'''-O-hydroxycinnamoyltransferase, EC 2.3.1.153
   Caffeoyl-CoA + Pelargonin <=> CoA + Pelargonidin 3-glucoside 5-caffeoylglucoside  (cytosol)
   Genes: 28038_._10_._peg_._1883

6. hydroxycinnamoyl-CoA:anthocyanidin 3,5-diglucoside 5-O-glucoside-6'''-O-hydroxycinnamoyltransferase, EC 2.3.1.153
   4-Coumaroyl-CoA + Cyanin <=> CoA + Cyanidin 3-O-beta-D-glucoside 5-O-(6-coumaroyl-beta-D-glucoside)  (cytosol)
   Genes: 28038_._10_._peg_._1883